Citric Acid Cycle in an organism or community that the file does not name
Subsystem of ModelinRefCondition_ump (SystemsBioinformatics/cbmpy), a genome-scale metabolic model of an organism or community that the file does not name. It holds 7 reactions.
The model file names no subsystems; reactions are grouped by the subsystem or pathway that their identifiers have in BiGG, VMH, KEGG or MetaCyc, so a group may be only a fragment of its pathway.

reaction | equation | compartment | EC | gene rule | PMID
isocitrate dehydrogenase (NADP) | NADP+ + Isocitrate => CO2 + NADPH + 2-Oxoglutarate | cytosol | - | - | -
2 oxoglutarate decarboxylase | 2-Oxoglutarate + H+ => CO2 + Succinic semialdehyde | cytosol | 4.1.1.71 | - | -
Succinate dehydrogenase | Succinate [cytosol] + FAD [cytosol] <=> FADH2 [extracellular space] + Fumarate [cytosol] | several | 1.3.5.1 | - | -
fumarase | H2O + Fumarate <=> L-Malate | cytosol | 4.2.1.2 | - | -
malate dehydrogenase | NAD+ + L-Malate <=> H+ + NADH + Oxaloacetate | cytosol | 1.1.1.299, 1.1.1.37 | - | -
citrate synthase | H2O + Acetyl-CoA + Oxaloacetate => H+ + CoA + Citrate | cytosol | 2.3.3.1, 2.3.3.16, 2.3.3.3 | - | -
succinyl-CoA synthetase (ADP-forming) | ATP + CoA + Succinate <=> ADP + Phosphate + Succinyl-CoA | cytosol | 6.2.1.5 | - | -